Purine metabolism in Patescibacteria group bacterium UBA1441
Subsystem of 1948775.0 (lanl/friendlyNets), a genome-scale metabolic model of Patescibacteria group bacterium UBA1441. It holds 18 reactions and 6 genes.
The model file names no subsystems; reactions are grouped by the subsystem or pathway that their identifiers have in BiGG, VMH, KEGG or MetaCyc, so a group may be only a fragment of its pathway.

1. guanosine-3',5'-bis(diphosphate) 3'-diphosphohydrolase (rxn00242_c0), EC 3.1.7.2
   Guanosine 3',5'-bis(diphosphate) + H2O => GDP + PPi  (cytosol)
   Genes: MDA3839931.1

2. ATP:AMP phosphotransferase (rxn00097_c0), EC 2.7.4.3
   AMP + ATP + H+ <=> 2 ADP  (cytosol)
   Genes: MDA3840671.1

3. 2'-Deoxyguanosine 5'-triphosphate:oxydized-thioredoxin 2'-oxidoreductase (rxn05234_c0), EC 1.17.4.2
   GTP + trdrd => H2O + dGTP + trdox  (cytosol)
   Genes: MDA3839874.1

4. dGTP:pyruvate 2-O-phosphotransferase (rxn01354_c0), EC 2.7.1.40
   dGTP + Pyruvate <=> dGDP + Phosphoenolpyruvate + H+  (cytosol)
   Genes: MDA3840324.1

5. dATP:pyruvate 2-O-phosphotransferase (rxn00840_c0), EC 2.7.1.40
   dATP + Pyruvate <=> Phosphoenolpyruvate + H+ + dADP  (cytosol)
   Genes: MDA3840324.1

6. ATP:dAMP phosphotransferase (rxn01127_c0), EC 2.7.4.11, 2.7.4.3
   dAMP + ATP + H+ <=> dADP + ADP  (cytosol)
   Genes: MDA3840671.1

7. ATP:dADP phosphotransferase (rxn00839_c0), EC 2.7.4.6
   ATP + dADP <=> ADP + dATP  (cytosol)
   Genes: MDA3839935.1

8. ATP:dGDP phosphotransferase (rxn01353_c0), EC 2.7.4.6
   ATP + dGDP <=> ADP + dGTP  (cytosol)
   Genes: MDA3839935.1

9. ATP:GDP phosphotransferase (rxn00237_c0), EC 2.7.4.6
   ATP + GDP <=> ADP + GTP  (cytosol)
   Genes: MDA3839935.1

10. ATP:IDP phosphotransferase (rxn00515_c0), EC 2.7.4.6
   IDP + ATP <=> ITP + ADP  (cytosol)
   Genes: MDA3839935.1

11. GTP:pyruvate 2-O-phosphotransferase (rxn00304_c0), EC 2.7.1.40
   Pyruvate + GTP => GDP + Phosphoenolpyruvate + H+  (cytosol)
   Genes: MDA3840324.1

12. ATP:GTP 3'-diphosphotransferase (rxn00303_c0), EC 2.7.6.5
   ATP + GTP => Guanosine 5'-triphosphate,3'-diphosphate + AMP + 2 H+  (cytosol)
   Genes: MDA3839931.1

13. 2'-Deoxyguanosine 5'-diphosphate:oxidized-thioredoxin 2'-oxidoreductase (rxn05233_c0), EC 1.17.4.1
   GDP + trdrd => H2O + dGDP + trdox  (cytosol)
   Genes: MDA3840139.1

14. ATP:dIDP phosphotransferase (rxn02517_c0), EC 2.7.4.6
   dIDP + ATP <=> dITP + ADP  (cytosol)
   Genes: MDA3839935.1

15. 2'-Deoxyadenosine 5'-triphosphate:oxydized-thioredoxin 2'-oxidoreductase (rxn05232_c0), EC 1.17.4.2
   ATP + trdrd => H2O + dATP + trdox  (cytosol)
   Genes: MDA3839874.1

16. rxn04457 (rxn04457_c0)
   5-Hydroxy-2-oxo-4-ureido-2,5-dihydro-1H-imidazole-5-carboxylate => (R)-Allantoin + CO2  (cytosol)

17. dGTP triphosphohydrolase (rxn01352_c0), EC 3.1.5.1
   Deoxyguanosine + Triphosphate => H2O + dGTP  (cytosol)

18. ATP:GMP phosphotransferase (rxn00239_c0), EC 2.7.4.8
   ATP + H+ + GMP => ADP + GDP  (cytosol)